Styrene degradation in Vibrio parahaemolyticus BB22OP
Subsystem of Path2Models BMID000000142183, a genome-scale metabolic model of Vibrio parahaemolyticus BB22OP. It holds 2 reactions and 2 genes.
The model assigns no subsystems; reactions are grouped by the KEGG pathway of their KEGG reaction, so a group may be only a fragment of its pathway. Arrows are two-way because the pipeline did not curate directions.

- H(+) + 4-maleylacetoacetate <=> homogentisate + dioxygen in the intracellular. Homogentisate:oxygen 1,2-oxidoreductase (decyclizing) (EC 1.13.11.5), encoded by VPBB_1272.
- H2O + 4-fumarylacetoacetate(2-) <=> H(+) + acetoacetate + fumarate(2-) in the intracellular. 4-fumarylacetoacetate fumarylhydrolase (EC 3.7.1.2), encoded by VPBB_1273.